Methane metabolism - Bartonella quintana Toulouse
KEGG pathway bqu00680
Organism: Bartonella quintana Toulouse (Prokaryotes > Bacteria > Alphaproteobacteria > Bartonella)
The steps and any description are KEGG's general ones. This genome's genes are matched to them by orthology.
Class: Metabolism > Energy metabolism

[Reactions]
* Glycine => L-Serine. 5,10-Methylenetetrahydrofolate + Glycine + H2O <=> Tetrahydrofolate + L-Serine (R00945, EC 2.1.2.1). Catalysed by glycine hydroxymethyltransferase: glyA (BQ05390).
* 2-Phospho-D-glycerate <=> Phosphoenolpyruvate. 2-Phospho-D-glycerate <=> Phosphoenolpyruvate + H2O (R00658, EC 4.2.1.11). Catalysed by enolase 1/2/3: eno (BQ04880).
* Oxaloacetate => (S)-Malate. (S)-Malate + NAD+ <=> Oxaloacetate + NADH + H+ (R00342, EC 1.1.1.37). Catalysed by malate dehydrogenase: mdh (BQ13450).
* Acetate <=> Acetyl-CoA. ATP + Acetate + CoA <=> AMP + Diphosphate + Acetyl-CoA (R00235, EC 6.2.1.1). Catalysed by acetyl-CoA synthetase: acs (BQ12330).
* (2R)-3-Sulfolactate => 3-Sulfopyruvate. (2R)-3-Sulfolactate + NAD+ <=> 3-Sulfopyruvate + NADH + H+ (R07136, EC 1.1.1.37). Catalysed by malate dehydrogenase: mdh.
* Glycerone phosphate <=> D-Fructose 1,6-bisphosphate. D-Fructose 1,6-bisphosphate <=> Glycerone phosphate + D-Glyceraldehyde 3-phosphate (R01068, EC 4.1.2.13). Catalysed by fructose-bisphosphate aldolase, class I: fbaB (BQ11980).
* D-Fructose 1,6-bisphosphate => D-Fructose 6-phosphate. D-Fructose 1,6-bisphosphate + H2O <=> D-Fructose 6-phosphate + Orthophosphate (R00762, EC 3.1.3.11). Catalysed by fructose-1,6-bisphosphatase II / sedoheptulose-1,7-bisphosphatase: glpX (BQ07740).
* 3-Phosphonooxypyruvate => O-Phospho-L-serine. O-Phospho-L-serine + 2-Oxoglutarate <=> 3-Phosphonooxypyruvate + L-Glutamate (R04173, EC 2.6.1.52). Catalysed by phosphoserine aminotransferase: serC (BQ02790).
* L-Serine => 5,10-Methylenetetrahydromethanopterin. L-Serine + 5,6,7,8-Tetrahydromethanopterin <=> 5,10-Methylenetetrahydromethanopterin + Glycine + H2O (R09099, EC 2.1.2.1). Catalysed by glycine hydroxymethyltransferase: glyA.
* 2-Phospho-D-glycerate <=> 3-Phospho-D-glycerate (R01518, EC 5.4.2.11). Catalysed by 2,3-bisphosphoglycerate-dependent phosphoglycerate mutase: gpmA (BQ09820).
